Thiamine metabolism in Acinetobacter johnsonii SH046
Subsystem of AGORA2 Acinetobacter johnsonii SH046, a genome-scale metabolic model of Acinetobacter johnsonii SH046, version 2.01. It holds 14 reactions and 14 genes.

reaction | equation | compartment | EC | gene rule | PMID
AHMMPS: 4-amino-5-hydroxymethyl-2-methylpyrimidine synthetase | 5-amino-1-(5-phospho-D-ribosyl)imidazole + H2O => 4-Amino-5-hydroxymethyl-2-methylpyrimidine + glycolaldehyde + 0.5 O2 + phosphate | cytosol | - | g.2448.peg.79 | -
HMPK1: hydroxymethylpyrimidine kinase (ATP) | 4-Amino-5-hydroxymethyl-2-methylpyrimidine + ATP => 4-Amino-2-methyl-5-phosphomethylpyrimidine + ADP + H+ | cytosol | 2.7.1.49 | 575586.4.peg.877 | -
PMPK: phosphomethylpyrimidine kinase | 4-Amino-2-methyl-5-phosphomethylpyrimidine + ATP => 2-Methyl-4-amino-5-hydroxymethylpyrimidine diphosphate + ADP | cytosol | 2.7.4.7 | 575586.4.877_18.peg | -
TMPPP: thiamine-phosphate diphosphorylase | 2-Methyl-4-amino-5-hydroxymethylpyrimidine diphosphate + 4-Methyl-5-(2-phosphoethyl)-thiazole + H+ => Diphosphate + Thiamin monophosphate | cytosol | 2.5.1.3 | 575586.4.peg.2129 | -
TMPK: thiamine-phosphate kinase | ATP + Thiamin monophosphate => ADP + Thiamine diphosphate | cytosol | 2.7.4.16 | g.2448.peg.1097 | -
TMPPP_1: Thiamine-phosphate diphosphorylase | 2-Methyl-4-amino-5-hydroxymethylpyrimidine diphosphate + 4-Methyl-5-[2-(phosphonooxy)ethyl]-1,3-thiazole-2-carboxylate + 2 H+ <=> CO2 + Diphosphate + Thiamin monophosphate | cytosol | - | 575586.4.2129_5.peg | -
AMPMS2: 4-amino-2-methyl-5-phosphomethylpyrimidine synthetase | 5-amino-1-(5-phospho-D-ribosyl)imidazole + H2O + NAD+ => 4-Amino-2-methyl-5-phosphomethylpyrimidine + 2 Formate + 3 H+ + NADH | cytosol | - | 575586.4.peg.1788 | -
AMPMS3: 4-amino-2-methyl-5-phosphomethylpyrimidine synthetase | 5-amino-1-(5-phospho-D-ribosyl)imidazole + S-Adenosyl-L-methionine => 4-Amino-2-methyl-5-phosphomethylpyrimidine + carbon monoxide + 5-Deoxyadenosine + Formate + 2 H+ + L-methionine | cytosol | - | 575586.4.1788_16.peg | -
GLYO: Glycine oxidase | Glycine + O2 => Hydrogen peroxide + Iminoglycine | cytosol | 1.4.3.19 | 575586.4.828.peg | -
DXYTST: Thiazole synthase | 1-deoxy-D-xylulose 5-phosphate + Iminoglycine + Thiocarboxy-[ThiS protein] <=> 2-[(2R,5Z)-2-Carboxy-4-methylthiazol-5(2H)-ylidene]ethyl phosphate + 2 H2O + H+ + [ThiS protein] | cytosol | - | 575586.4.1325.peg | -
GLYO1i: GLYO1 | Glycine + H2O + O2 => glyoxylate + Hydrogen peroxide + Ammonium | cytosol | - | g.2448.peg.3057 | -
THZPSN: thiazole phosphate synthesis | ATP + L-cysteine + 1-deoxy-D-xylulose 5-phosphate + L-tyrosine => 4-Hydroxy-benzyl alcohol + 4-Methyl-5-(2-phosphoethyl)-thiazole + L-alanine + AMP + CO2 + H2O + H+ + Diphosphate | cytosol | - | 575586.4.peg.1325 | -
TMN: thiaminase | H2O + Thiamin => 4-Amino-5-hydroxymethyl-2-methylpyrimidine + 4-Methyl-5-(2-hydroxyethyl)-thiazole + H+ | cytosol | 3.5.99.2 | g.2448.peg.1274 | -
HETZK: hydroxyethylthiazole kinase | 4-Methyl-5-(2-hydroxyethyl)-thiazole + ATP => 4-Methyl-5-(2-phosphoethyl)-thiazole + ADP + H+ | cytosol | 2.7.1.50 | g.2448.peg.1668 | -

Genes: g.2448.peg.79, 575586.4.peg.1788, 575586.4.1788_16.peg, 575586.4.1325.peg, 575586.4.828.peg, g.2448.peg.3057, g.2448.peg.1668, 575586.4.peg.877, 575586.4.877_18.peg, 575586.4.peg.1325, g.2448.peg.1274, g.2448.peg.1097, 575586.4.peg.2129, 575586.4.2129_5.peg